Glyoxylate and dicarboxylate metabolism in an organism or community that the file does not name
Subsystem of Klebsiella_SEED_model (itsamit/GCM), a genome-scale metabolic model of an organism or community that the file does not name. It holds 12 reactions and 22 genes.
The model file names no subsystems; reactions are grouped by the subsystem or pathway that their identifiers have in BiGG, VMH, KEGG or MetaCyc, so a group may be only a fragment of its pathway.

1. Glycerate NAD plus oxidoreductase, EC 1.1.1.60
   NAD + Glycerate <=> NADH + H+ + Tartronate  (cytosol_0)
   Genes: fig|6666666.1000593.peg.1629 or fig|6666666.1000593.peg.1629

2. Glycerate NADP plus oxidoreductase, EC 1.1.1.60
   NADP + Glycerate <=> NADPH + H+ + Tartronate  (cytosol_0)
   Genes: fig|6666666.1000593.peg.1629 or fig|6666666.1000593.peg.1629

3. isocitrate glyoxylate lyase succinate forming, EC 4.1.3.1
   Isocitrate <=> Succinate + Glyoxalate  (cytosol_0)
   Genes: fig|6666666.1000593.peg.693

4. 4 hydroxy 2 oxoglutarate glyoxylate lyase pyruvate forming, EC 4.1.3.16, 4.1.3.42
   4-Hydroxy-2-oxoglutarate <=> Pyruvate + Glyoxalate  (cytosol_0)
   Genes: (fig|6666666.1000593.peg.3933 and fig|6666666.1000593.peg.3933) or fig|6666666.1000593.peg.3933

5. 2 oxoglutarate glyoxylate succinaldehydetransferase decarboxylating, EC 2.2.1.5
   CO2 + 2-Hydroxy-3-oxoadipate <=> 2-Oxoglutarate + Glyoxalate + H+  (cytosol_0)
   Genes: fig|6666666.1000593.peg.4381

6. rxn03440, EC 4.2.1.148
   L-erythro-3-Methylmalyl-CoA <=> H2O + Mesaconyl-CoA  (cytosol_0)
   Genes: fig|6666666.1000593.peg.739 or fig|6666666.1000593.peg.4490

7. Oxalate:CoA ligase (AMP-forming), EC 6.2.1.8
   ATP + CoA + Oxalate <=> PPi + AMP + Oxalyl-CoA  (cytosol_0)
   Genes: fig|6666666.1000593.peg.1927

8. 10-Formyltetrahydrofolate amidohydrolase, EC 3.5.1.10
   H2O + 10-Formyltetrahydrofolate => Formate + H+ + Tetrahydrofolate  (cytosol_0)
   Genes: fig|6666666.1000593.peg.3691

9. Formate:NAD+ oxidoreductase, EC 1.17.1.9, 1.2.1.2
   NAD + Formate => NADH + CO2  (cytosol_0)
   Genes: fig|6666666.1000593.peg.3456 or fig|6666666.1000593.peg.3453 or fig|6666666.1000593.peg.3454 or fig|6666666.1000593.peg.3455 or fig|6666666.1000593.peg.1745 or fig|6666666.1000593.peg.953 or fig|6666666.1000593.peg.954 or fig|6666666.1000593.peg.956 or fig|6666666.1000593.peg.955

10. glycine synthase, EC 1.4.4.2, 1.8.1.4, 2.1.2.10
   NAD + Glycine + Tetrahydrofolate <=> NADH + CO2 + NH3 + 5-10-Methylenetetrahydrofolate  (cytosol_0)
   Genes: fig|6666666.1000593.peg.4616

11. 2-Phosphoglycolate phosphohydrolase, EC 3.1.3.18
   H2O + 2-Phosphoglycolate => Phosphate + Glycolate  (cytosol_0)
   Genes: fig|6666666.1000593.peg.1407

12. hydroxypyruvate carboxy lyase glycolaldehyde forming, EC 4.1.1.40
   H+ + Hydroxypyruvate <=> CO2 + Glycolaldehyde  (cytosol_0)
   Genes: fig|6666666.1000593.peg.3376 or fig|6666666.1000593.peg.862 or fig|6666666.1000593.peg.3471